Pathway: Pentose phosphate pathway - Alteromonas mediterranea UM7
KEGG pathway amai00030
Organism: Alteromonas mediterranea UM7 (Prokaryotes > Bacteria > other Gammaproteobacteria > Alteromonas)
The steps and any description are KEGG's general ones. This genome's genes are matched to them by orthology.
Class: Metabolism > Carbohydrate metabolism

Pentose phosphate pathway (Pentose phosphate cycle) (module M00004, complete in this genome)
(1) beta-D-Glucose 6-phosphate => D-Glucono-1,5-lactone 6-phosphate. beta-D-Glucose 6-phosphate + NADP+ <=> D-Glucono-1,5-lactone 6-phosphate + NADPH + H+ (R02736, EC 1.1.1.363, 1.1.1.49). Catalysed by glucose-6-phosphate 1-dehydrogenase: I635_12150, I635_12225, I635_20320. Alternatively: beta-D-Glucose 6-phosphate + NAD+ <=> D-Glucono-1,5-lactone 6-phosphate + NADH + H+ (R10907, EC 1.1.1.363). Catalysed by glucose-6-phosphate 1-dehydrogenase: I635_12150, I635_12225, I635_20320.
(2) D-Glucono-1,5-lactone 6-phosphate => 6-Phospho-D-gluconate. D-Glucono-1,5-lactone 6-phosphate + H2O <=> 6-Phospho-D-gluconate (R02035, EC 3.1.1.31). Catalysed by 6-phosphogluconolactonase: I635_12145, I635_12220, I635_20315.
(3) 6-Phospho-D-gluconate => D-Ribulose 5-phosphate. 6-Phospho-D-gluconate + NADP+ <=> D-Ribulose 5-phosphate + CO2 + NADPH + H+ (R01528, EC 1.1.1.44). Catalysed by 6-phosphogluconate dehydrogenase: I635_12100. Alternatively: 6-Phospho-D-gluconate + NAD+ <=> D-Ribulose 5-phosphate + CO2 + NADH + H+ (R10221, EC 1.1.1.343). Catalysed by 6-phosphogluconate dehydrogenase: I635_12100.
(4) D-Ribulose 5-phosphate <=> D-Xylulose 5-phosphate (R01529, EC 5.1.3.1). Catalysed by ribulose-phosphate 3-epimerase: I635_02270.
(5) From the product of step 3: D-Ribulose 5-phosphate <=> D-Ribose 5-phosphate. D-Ribose 5-phosphate <=> D-Ribulose 5-phosphate (R01056, EC 5.3.1.6). Catalysed by ribose 5-phosphate isomerase A: I635_14895.
(6) D-Ribose 5-phosphate + D-Xylulose 5-phosphate <=> Sedoheptulose 7-phosphate + D-Glyceraldehyde 3-phosphate. Sedoheptulose 7-phosphate + D-Glyceraldehyde 3-phosphate <=> D-Ribose 5-phosphate + D-Xylulose 5-phosphate (R01641, EC 2.2.1.1). Catalysed by transketolase: I635_19755, I635_04030.
(7) Sedoheptulose 7-phosphate + D-Glyceraldehyde 3-phosphate <=> D-Erythrose 4-phosphate + D-Fructose 6-phosphate (R08575, EC 2.2.1.2). Catalysed by transaldolase: I635_15365, I635_19770.
(8) D-Erythrose 4-phosphate + D-Xylulose 5-phosphate <=> D-Fructose 6-phosphate + D-Glyceraldehyde 3-phosphate. D-Fructose 6-phosphate + D-Glyceraldehyde 3-phosphate <=> D-Erythrose 4-phosphate + D-Xylulose 5-phosphate (R01067, EC 2.2.1.1). Catalysed by transketolase: I635_19755, I635_04030.
(9) D-Fructose 6-phosphate <=> alpha-D-Glucose 6-phosphate. alpha-D-Glucose 6-phosphate <=> D-Fructose 6-phosphate (R13199, EC 5.3.1.9). Catalysed by glucose-6-phosphate isomerase: pgi (I635_15370).
(10) alpha-D-Glucose 6-phosphate <=> beta-D-Glucose 6-phosphate (R02739, EC 5.3.1.9). Catalysed by glucose-6-phosphate isomerase: pgi.

Entner-Doudoroff pathway, glucose-6P => glyceraldehyde-3P + pyruvate (module M00008, complete in this genome)
(1) beta-D-Glucose 6-phosphate => D-Glucono-1,5-lactone 6-phosphate. Reaction R02736 (I635_12150, I635_12225, I635_20320), as in step 1 of module M00004.
(2) D-Glucono-1,5-lactone 6-phosphate => 6-Phospho-D-gluconate. Reaction R02035 (I635_12145, I635_12220, I635_20315), as in step 2 of module M00004.
(3) 6-Phospho-D-gluconate => 2-Dehydro-3-deoxy-6-phospho-D-gluconate. 6-Phospho-D-gluconate <=> 2-Dehydro-3-deoxy-6-phospho-D-gluconate + H2O (R02036, EC 4.2.1.12). Catalysed by phosphogluconate dehydratase: I635_12140, I635_12215, I635_20310.
(4) 2-Dehydro-3-deoxy-6-phospho-D-gluconate <=> D-Glyceraldehyde 3-phosphate + Pyruvate (R05605, EC 4.1.2.14). Catalysed by 2-dehydro-3-deoxyphosphogluconate aldolase / (4S)-4-hydroxy-2-oxoglutarate aldolase: I635_12130, I635_12205, I635_20300.

Further reactions
- D-Fructose 6-phosphate => D-Fructose 1,6-bisphosphate. ATP + D-Fructose 6-phosphate <=> ADP + D-Fructose 1,6-bisphosphate (R00756, EC 2.7.1.11). Catalysed by 6-phosphofructokinase 1: I635_10515.
- D-Fructose 1,6-bisphosphate <=> D-Glyceraldehyde 3-phosphate. D-Fructose 1,6-bisphosphate <=> Glycerone phosphate + D-Glyceraldehyde 3-phosphate (R01068, EC 4.1.2.13). Catalysed by fructose-bisphosphate aldolase, class I: I635_04045.
- D-Ribose 5-phosphate <=> 5-Phospho-alpha-D-ribose 1-diphosphate. ATP + D-Ribose 5-phosphate <=> AMP + 5-Phospho-alpha-D-ribose 1-diphosphate (R01049, EC 2.7.6.1). Catalysed by ribose-phosphate pyrophosphokinase: I635_07705.
- D-Fructose 1,6-bisphosphate => D-Fructose 6-phosphate. D-Fructose 1,6-bisphosphate + H2O <=> D-Fructose 6-phosphate + Orthophosphate (R00762, EC 3.1.3.11). Catalysed by fructose-1,6-bisphosphatase I: I635_01040.
- alpha-D-Glucose 6-phosphate <=> beta-D-Fructose 6-phosphate (R02740, EC 5.3.1.9). Catalysed by glucose-6-phosphate isomerase: pgi.
- D-Glycerate => 2-Phospho-D-glycerate. D-Glycerate + ATP <=> 2-Phospho-D-glycerate + ADP (R08572, EC 2.7.1.165). Catalysed by glycerate 2-kinase: I635_15630.
- D-Ribose <=> D-Ribose 5-phosphate. ATP + D-Ribose <=> ADP + D-Ribose 5-phosphate (R01051, EC 2.7.1.15). Catalysed by ribokinase: I635_14875.
- alpha-D-Ribose 1-phosphate <=> D-Ribose 5-phosphate (R01057, EC 5.4.2.2). Catalysed by phosphoglucomutase: I635_07820.
- Deoxyribose <=> 2-Deoxy-D-ribose 5-phosphate. 2-Deoxy-D-ribose 5-phosphate + ADP <=> Deoxyribose + ATP (R02750, EC 2.7.1.15). Catalysed by ribokinase: I635_14875.

Modules complete in this genome
- Pentose phosphate pathway (Pentose phosphate cycle) (M00004)
- PRPP biosynthesis, ribose-5P => PRPP (M00005)
- Pentose phosphate pathway, oxidative phase, glucose-6P => ribulose-5P (M00006)
- Pentose phosphate pathway, non-oxidative phase, fructose-6P => ribose-5P (M00007)
- Entner-Doudoroff pathway, glucose-6P => glyceraldehyde-3P + pyruvate (M00008)
